Cofactor and Prosthetic Group Biosynthesis,  Pyrroloquinoline quinone biosynthesis in an organism or community that the file does not name
Subsystem of 700447 (SBRG/Pseudomonas_putida_GEMs), a genome-scale metabolic model of an organism or community that the file does not name. It holds 6 reactions and 4 genes.
The model file names no subsystems; reactions are grouped by the subsystem or pathway that their identifiers have in BiGG, VMH, KEGG or MetaCyc, so a group may be only a fragment of its pathway.

reaction | equation | compartment | EC | gene rule | PMID
Peptide pqqA ligase glutamate tyrosine ligase | Peptide pqqA from Pseudomonas putida MWTKPAYTDLRIGFEVTMYFANR => 2 H+ + Peptide pqqA from pseudomonas cycled | cytosol | - | pqqA and PP_0376 | -
PqqF endopeptidase | 4 H2O + Peptide pqqA from pseudomonas cycled => 2 amino 4 5 2 amino 2 carboxylatoethyl 2 hydroxyphenylpentanedioate + Tripeptide derivated from pqq biosynthesis | cytosol | - | PP_0381 | -
Pyrroloquinolone quinone biosynthesis 3pqq | 2 amino 4 5 2 amino 2 carboxylatoethyl 2 hydroxyphenylpentanedioate <=> 2 amino 4 3 2 amino 2 carboxylatoethyl 6 oxocyclohexa 1 4 dien 1 ylpentanedioate | cytosol | - | - | -
pyrroloquinoline quinone biosynthesis 2pqq | 2 amino 4 3 2 amino 2 carboxylatoethyl 6 oxocyclohexa 1 4 dien 1 ylpentanedioate <=> 6 2 amino 2 carboxylatoethyl 1 2 3 4 tetrahydroquinoline 2 4 dicarboxylate + H2O | cytosol | - | - | -
pyrroloquinoline quinone biosynthesis 1pqq | 6 2 amino 2 carboxylatoethyl 1 2 3 4 tetrahydroquinoline 2 4 dicarboxylate + O2 <=> 6 2 amino 2 carboxylatoethyl 7 hydroxy 8 oxo 1 2 3 4 7 8 hexahydroquinoline 2 4 dicarboxylate | cytosol | - | - | -
pyrroloquinoline quinone synthase | 6 2 amino 2 carboxylatoethyl 7 hydroxy 8 oxo 1 2 3 4 7 8 hexahydroquinoline 2 4 dicarboxylate + 3 O2 <=> 2 Hydrogen peroxide + 2 H2O + Reduced pyrroloquinoline-quinone | cytosol | - | PP_0378 | -

Genes: pqqA, PP_0376, PP_0381, PP_0378